Path2Models BMID000000141776: Inositol phosphate metabolism
Organism: Erwinia billingiae (strain Eb661)
18 reactions and 23 genes.
The model assigns no subsystems; reactions are grouped by the KEGG pathway of their KEGG reaction, so a group may be only a fragment of its pathway. Arrows are two-way because the pipeline did not curate directions.

reaction | equation | compartment | EC | gene rule | PMID
MNXR5115_i: D-glyceraldehyde-3-phosphate aldose-ketose-isomerase | glycerone phosphate ⇌ D-glyceraldehyde 3-phosphate | intracellular | 5.3.1.1 | tpiA or EBC_RS18260 or MetaCyc_GHYX_148_MONOMER or MetaCyc_GHYX_3386_MONOMER | -
MNXR3546_i: 1D-myo-Inositol 3-phosphate phosphohydrolase | H2O + 1D-myo-inositol 3-phosphate(2-) ⇌ myo-inositol + phosphate | intracellular | 3.1.3.25 | EBC_RS12795 or suhB | -
MNXR3109_i: myo-Inositol:NAD+ 2-oxidoreductase | H(+) + NADH(2-) + 2,4,6/3,5-pentahydroxycyclohexanone ⇌ myo-inositol + NAD(+) | intracellular | 1.1.1.18 | EBC_RS12650 or EBC_RS23000 or iolG | -
MNXR3547_i: 1D-myo-Inositol 4-phosphate phosphohydrolase | H2O + 1D-myo-inositol 4-phosphate(2-) ⇌ myo-inositol + phosphate | intracellular | 3.1.3.25 | EBC_RS12795 or suhB | -
MNXR3542_i: 1D-myo-Inositol 1-phosphate phosphohydrolase | H2O + 1D-myo-inositol 1-phosphate(2-) ⇌ myo-inositol + phosphate | intracellular | 3.1.3.25 | EBC_RS12795 or suhB or MetaCyc_GHYX_2259_MONOMER or MetaCyc_GHYX_3465_MONOMER | -
MNXR3607_i: 3-Oxopropanoate:NAD+ oxidoreductase (decarboxylating, CoA-acetylating) | CoA + 3-oxopropanoate + NAD(+) ⇌ NADH(2-) + CO(2) + acetyl-CoA(4-) | intracellular | 1.2.1.-, 1.2.1.18, 1.2.1.27 | EBC_RS23025 or MetaCyc_GHYX_4366_MONOMER | -
MNXR5704_i: 3-Oxopropanoate:NADP+ oxidoreductase (decarboxylating, CoA-acetylating) | CO(2) + acetyl-CoA(4-) + NADPH ⇌ CoA + 3-oxopropanoate + NADP(+) | intracellular | 1.2.1.-, 1.2.1.18 | EBC_RS23025 | -
MNXR7164_i: 2-Deoxy-5-keto-D-gluconic acid 6-phosphate Dihydroxyacetone phosphate-lyase | 3-oxopropanoate + glycerone phosphate ⇌ 6-phosphonato-5-dehydro-2-deoxy-D-gluconate(3-) | intracellular | 4.1.2.13, 4.1.2.29 | - | -
MNXR8291_i: ATP:5-dehydro-2-deoxy-D-gluconate 6-phosphotransferase | H(+) + 6-phosphonato-5-dehydro-2-deoxy-D-gluconate(3-) + ADP ⇌ 5-dehydro-2-deoxy-D-gluconate + ATP | intracellular | 2.7.1.92 | EBC_RS23010 | -
MNXR18179_i: 5-Deoxy-glucuranate isomerase | 5-dehydro-2-deoxy-D-gluconate ⇌ 5-deoxy-D-glucuronate | intracellular | 5.3.1.-, 5.3.1.n1 | iolB | -
MNXR60863_i: 3D-(3,5/4)-Trihydroxycyclohexane-1,2-dione acylhydrolase (decyclizing) | H(+) + 3D-3,5/4-trihydroxycyclohexane-1,2-dione + H2O ⇌ H(+) + 5-deoxy-D-glucuronate | intracellular | 3.7.1.-, 3.7.1.n2 | iolD | -
MNXR19137_i: scyllo-inositol:NADP+ oxidoreductase | scyllo-inositol + NADP(+) ⇌ H(+) + NADPH + 2,4,6/3,5-pentahydroxycyclohexanone | intracellular | 1.1.1.- | EBC_RS11655 | -
MNXR57735_i: 2,4,6/3,5-Pentahydroxycyclohexanone hydro-lyase | H(+) + 3D-3,5/4-trihydroxycyclohexane-1,2-dione + H2O ⇌ 2,4,6/3,5-pentahydroxycyclohexanone | intracellular | 4.2.1.44 | iolE or EBC_RS13115 or iolE | -
MNXR36686_i: R09952 | 2,4,6/3,5-pentahydroxycyclohexanone ⇌ 2D-2,3,5/4,6-pentahydroxycyclohexanone | intracellular | 5.3.99.-, 5.3.99.n1 | EBC_RS23030 | -
MNXR36685_i: D-chiro-inositol:NAD+ oxidoreductase | H(+) + NADH(2-) + 2D-2,3,5/4,6-pentahydroxycyclohexanone ⇌ 1D-chiro-inositol + NAD(+) | intracellular | 1.1.1.18, 1.1.1.n6 | EBC_RS12650 or EBC_RS23000 or iolG | -
MNXR19136_i: scyllo-inositol:NAD+ oxidoreductase | scyllo-inositol + NAD(+) ⇌ H(+) + NADH(2-) + 2,4,6/3,5-pentahydroxycyclohexanone | intracellular | 1.1.1.- | EBC_RS11655 | -
MNXR6331_i: myo-inositol-hexakisphosphate 4-phosphohydrolase | H2O + 1D-myo-inositol hexakisphosphate ⇌ 1D-myo-inositol 1,2,3,5,6-pentakisphosphate(10-) + phosphate | intracellular | 3.1.3.26, 3.1.3.62 | EBC_RS06550 or MetaCyc_GHYX_558_MONOMER | -
MNXR6355_i: myo-Inositol-hexakisphosphate 3-phosphohydrolase | H2O + 1D-myo-inositol hexakisphosphate ⇌ 1D-myo-inositol 1,2,4,5,6-pentakisphosphate(10-) + phosphate | intracellular | 3.1.3.62, 3.1.3.8 | MetaCyc_GHYX_558_MONOMER or MetaCyc_GHYX_1015_MONOMER | -

Genes: tpiA, EBC_RS18260, MetaCyc_GHYX_148_MONOMER, MetaCyc_GHYX_3386_MONOMER, EBC_RS23025, MetaCyc_GHYX_4366_MONOMER, EBC_RS12795, suhB, EBC_RS12650, EBC_RS23000, iolG, EBC_RS06550, MetaCyc_GHYX_558_MONOMER, MetaCyc_GHYX_2259_MONOMER, MetaCyc_GHYX_3465_MONOMER, iolE, EBC_RS13115, iolD, iolB, EBC_RS23010, EBC_RS23030, EBC_RS11655, MetaCyc_GHYX_1015_MONOMER